Pseudomonas_putida_GB-1_SEED_model (yw595/SEED): Ubiquinone Biosynthesis
Organism: Pseudomonas putida
8 reactions and 11 genes.

1. chorismate pyruvate-lyase (4-hydroxybenzoate-forming) (rxn00966), EC 4.1.3.40
   Chorismate => Pyruvate + 4-Hydroxybenzoate  (cytosol)
   Genes: peg.5329

2. Hydroxybenzoate octaprenyltransferase (rxn03893), EC 2.5.1.-
   4-Hydroxybenzoate + Farnesylfarnesylgeraniol => PPi + 3-Octaprenyl-4-hydroxybenzoate  (cytosol)
   Genes: peg.5330

3. Octaprenyl-hydroxybenzoate decarboxylase (rxn03393), EC 4.1.1.-
   H+ + 3-Octaprenyl-4-hydroxybenzoate => CO2 + 2-Octaprenylphenol  (cytosol)
   Genes: (peg.5240) or (peg.588)

4. rxn03394, EC 1.14.13.-
   NADPH + O2 + H+ + 2-Octaprenylphenol => H2O + NADP + 2-Octaprenyl-6-hydroxyphenol  (cytosol)
   Genes: peg.5031

5. 2-octaprenyl-6-hydroxyphenol methylase (rxn03395), EC 2.1.1.64
   S-Adenosyl-L-methionine + 2-Octaprenyl-6-hydroxyphenol <=> S-Adenosyl-homocysteine + H+ + 2-Octaprenyl-6-methoxyphenol  (cytosol)
   Genes: (peg.1347) or (peg.618)

6. 2-octaprenyl-6-methoxyphenol hydroxylase (rxn12224)
   O2 + 2-Octaprenyl-6-methoxyphenol => H2O + 2-Octaprenyl-6-methoxy-1,4-benzoquinone  (cytosol)
   Genes: peg.5225

7. rxn03397, EC 2.1.1.-
   S-Adenosyl-L-methionine + 2-Octaprenyl-6-methoxy-1,4-benzoquinone => S-Adenosyl-homocysteine + H+ + 2-Octaprenyl-3-methyl-6-methoxy-1,4-benzoquinone  (cytosol)
   Genes: peg.5029

8. 2-Octaprenyl-3-methyl-6-methoxy-1,4-benzoquinone ,NADPH2:oxygen (rxn04139), EC 1.14.13.-
   NADPH + O2 + 2-Octaprenyl-3-methyl-6-methoxy-1,4-benzoquinone => H2O + NADP + 2-Octaprenyl-3-methyl-5-hydroxy-6-methoxy-1,4-benzoquinone  (cytosol)
   Genes: (peg.452) or (peg.5223)

Genes: peg.5329, peg.452, peg.5223, peg.5240, peg.588, peg.1347, peg.618, peg.5031, peg.5225, peg.5029, peg.5330